Fructose and mannose metabolism in Peptostreptococcaceae bacterium VA2
Subsystem of 1476973.0 (lanl/friendlyNets), a genome-scale metabolic model of Peptostreptococcaceae bacterium VA2. It holds 5 reactions and 3 genes.
The model file names no subsystems; reactions are grouped by the subsystem or pathway that their identifiers have in BiGG, VMH, KEGG or MetaCyc, so a group may be only a fragment of its pathway.

1. GTP:alpha-D-mannose-1-phosphate guanylyltransferase (rxn00641_c0), EC 2.7.7.13
   GTP + D-Mannose1-phosphate => GDP-mannose + PPi  (cytosol)
   Genes: MCT4583688.1

2. ATP:D-fructose-1-phosphate 6-phosphotransferase (rxn01492_c0), EC 2.7.1.56
   ATP + D-fructose-1-phosphate => ADP + H+ + D-fructose-1,6-bisphosphate  (cytosol)
   Genes: MCT4584537.1

3. D-Fructose 1-phosphate D-glyceraldehyde-3-phosphate-lyase (rxn01870_c0), EC 4.1.2.13
   D-fructose-1-phosphate <=> D-Glyceraldehyde + Glycerone-phosphate  (cytosol)
   Genes: MCT4585781.1

4. GDP:D-mannose-1-phosphate guanylyltransferase (rxn00640_c0), EC 2.7.7.22
   GDP + D-Mannose1-phosphate => Phosphate + GDP-mannose  (cytosol)
   Genes: MCT4583688.1

5. D-mannose-6-phosphate aldose-ketose-isomerase (rxn15270_c0), EC 5.3.1.8
   D-mannose-6-phosphate => 6-O-phosphonato-beta-D-fructofuranose  (cytosol)